# Thiamine metabolism - Rhodococcus sp. M8-50
KEGG pathway rhos00730
Organism: Rhodococcus sp. M8-50 (Prokaryotes > Bacteria > Actinomycetota > Rhodococcus)
Derived from the reference map by orthology, which does not show that the pathway is active here.
Only part of this genome's gene assignments is listed here.
Class: Metabolism > Metabolism of cofactors and vitamins

Thiamine salvage pathway, HMP/HET => TMP (module M00899, complete in this genome):
(1) 5-(2-Hydroxyethyl)-4-methylthiazole => 4-Methyl-5-(2-phosphooxyethyl)thiazole. ATP + 5-(2-Hydroxyethyl)-4-methylthiazole <=> ADP + 4-Methyl-5-(2-phosphooxyethyl)thiazole (R04448, EC 2.7.1.50). Catalysed by hydroxyethylthiazole kinase: thiM (QWW67_05420).
(2) New starting compound: 4-Amino-5-hydroxymethyl-2-methylpyrimidine => 4-Amino-2-methyl-5-(phosphooxymethyl)pyrimidine. ATP + 4-Amino-5-hydroxymethyl-2-methylpyrimidine <=> ADP + 4-Amino-2-methyl-5-(phosphooxymethyl)pyrimidine (R03471, EC 2.7.1.49). Catalysed by hydroxymethylpyrimidine/phosphomethylpyrimidine kinase: thiD (QWW67_09860).
(3) 4-Amino-2-methyl-5-(phosphooxymethyl)pyrimidine => 4-Amino-5-hydroxymethyl-2-methylpyrimidine diphosphate. ATP + 4-Amino-2-methyl-5-(phosphooxymethyl)pyrimidine <=> ADP + 4-Amino-5-hydroxymethyl-2-methylpyrimidine diphosphate (R04509, EC 2.7.4.7). Catalysed by hydroxymethylpyrimidine/phosphomethylpyrimidine kinase: thiD.
(4) 4-Amino-5-hydroxymethyl-2-methylpyrimidine diphosphate + 4-Methyl-5-(2-phosphooxyethyl)thiazole => Thiamin monophosphate. 4-Amino-5-hydroxymethyl-2-methylpyrimidine diphosphate + 4-Methyl-5-(2-phosphooxyethyl)thiazole <=> Diphosphate + Thiamin monophosphate (R03223, EC 2.5.1.3). Catalysed by thiamine-phosphate pyrophosphorylase: thiE (QWW67_09915).

Thiamine biosynthesis, archaea, AIR (+ NAD+) => TMP/TPP (module M00896, partly present):
(1) Glycine + NAD+ => ADP-5-ethyl-4-methylthiazole-2-carboxylate. Reaction R12026.
(2) ADP-5-ethyl-4-methylthiazole-2-carboxylate => 2-(2-Carboxy-4-methylthiazol-5-yl)ethyl phosphate. Reaction R10711.
(3) New starting compound: Aminoimidazole ribotide => 4-Amino-2-methyl-5-(phosphooxymethyl)pyrimidine. Aminoimidazole ribotide + S-Adenosyl-L-methionine <=> 4-Amino-2-methyl-5-(phosphooxymethyl)pyrimidine + 5'-Deoxyadenosine + L-Methionine + Formate + CO (R03472, EC 4.1.99.17). Catalysed by phosphomethylpyrimidine synthase: thiC (QWW67_09855).
(4) 4-Amino-2-methyl-5-(phosphooxymethyl)pyrimidine => 4-Amino-5-hydroxymethyl-2-methylpyrimidine diphosphate. Reaction R04509 (thiD), as in step 3 of module M00899.
(5) 4-Amino-5-hydroxymethyl-2-methylpyrimidine diphosphate + 2-(2-Carboxy-4-methylthiazol-5-yl)ethyl phosphate => Thiamin monophosphate. 4-Amino-5-hydroxymethyl-2-methylpyrimidine diphosphate + 2-(2-Carboxy-4-methylthiazol-5-yl)ethyl phosphate <=> Thiamin monophosphate + Diphosphate + CO2 (R10712, EC 2.5.1.3). Catalysed by thiamine-phosphate pyrophosphorylase: thiE.
(6) Thiamin monophosphate => Thiamin diphosphate. Reaction R00617.

Further reactions:
- Glycine => Iminoglycine. Glycine + Oxygen <=> Iminoglycine + Hydrogen peroxide (R07463, EC 1.4.3.19). Catalysed by glycine oxidase: thiO (QWW67_09910).
- Thiamin monophosphate => Thiamine. Thiamin monophosphate + H2O <=> Thiamine + Orthophosphate (R02135, EC 3.1.3.100). Catalysed by ribosome biogenesis GTPase / thiamine phosphate phosphatase: rsgA (QWW67_06870).
- Thiamin diphosphate => Thiamin monophosphate. Thiamin diphosphate + H2O <=> Thiamin monophosphate + Orthophosphate (R00615, EC 3.6.1.-). Catalysed by ribosome biogenesis GTPase / thiamine phosphate phosphatase: rsgA.
- Thiamine => 4-Amino-5-hydroxymethyl-2-methylpyrimidine + 5-(2-Hydroxyethyl)-4-methylthiazole. Thiamine + H2O <=> 4-Amino-5-hydroxymethyl-2-methylpyrimidine + 5-(2-Hydroxyethyl)-4-methylthiazole + H+ (R02133, EC 3.5.99.2). Catalysed by thiaminase (transcriptional activator TenA): QWW67_27710.
- 4-Amino-5-aminomethyl-2-methylpyrimidine => 4-Amino-5-hydroxymethyl-2-methylpyrimidine. 4-Amino-5-aminomethyl-2-methylpyrimidine + H2O <=> 4-Amino-5-hydroxymethyl-2-methylpyrimidine + Ammonia (R09993, EC 3.5.99.2). Catalysed by thiaminase (transcriptional activator TenA): QWW67_27710.
- D-Glyceraldehyde 3-phosphate + Pyruvate => 1-Deoxy-D-xylulose 5-phosphate. Pyruvate + D-Glyceraldehyde 3-phosphate <=> 1-Deoxy-D-xylulose 5-phosphate + CO2 (R05636, EC 2.2.1.7). Catalysed by 1-deoxy-D-xylulose-5-phosphate synthase: dxs (QWW67_02030).

Modules complete in this genome:
- Thiamine salvage pathway, HMP/HET => TMP (M00899)
